One subsystem of Lreu_draft_3_refined_part03 (Lactobacillus_reuteri_MM41A_GEM), a genome-scale metabolic model of Limosilactobacillus reuteri: 4 reactions and 3 genes.
The model file names no subsystems; reactions are grouped by the subsystem or pathway that their identifiers have in BiGG, VMH, KEGG or MetaCyc, so a group may be only a fragment of its pathway.

- L-Glyceraldehyde + H+ + Nicotinamide adenine dinucleotide phosphate - reduced ⇌ Glycerol + Nicotinamide adenine dinucleotide phosphate in the cytosol. alcohol dehydrogenase (L-glyceraldehyde to glycerol, NADP) (EC 1.1.1.372), encoded by MBLCLPDI_02098.
- L-Arabinose + H+ + Nicotinamide adenine dinucleotide phosphate - reduced ⇌ L-Arabinitol + Nicotinamide adenine dinucleotide phosphate in the cytosol. arabinose reductase (EC 1.1.1.2, 1.1.1.21), encoded by MBLCLPDI_02098.
- 2 D-Glucose 1-phosphate → D-Glucose 1,6-bisphosphate + D-Glucose in the cytosol. glucose-1-phosphate phosphodismutase, encoded by MBLCLPDI_00060.
- Beta D glucose 6 phosphate ⇌ Beta D Glucose 1 phosphate in the cytosol. B phosphoglucomutase (EC 5.4.2.6), encoded by MBLCLPDI_00060 or lp_0066_missing.

Subsystem: Carbohydrates and related molecules